The Consensus Genome-Scale Metabolic Model of Yeast (hongzhonglu/digital_cell_course): Oxidative phosphorylation
Organism: Saccharomyces cerevisiae S288C
12 reactions and 55 genes.

- ADP [mitochondrion] + 3 H+ [cytoplasm] + phosphate [mitochondrion] → ATP [mitochondrion] + 2 H+ [mitochondrion] + H2O [mitochondrion]. ATP synthase (EC 3.6.3.14), encoded by ATP8 [Q0080] and ATP6 [Q0085] and OLI1 [Q0130] and ATP1 [YBL099W] and ATP3 [YBR039W] and ATP16 [YDL004W] and ATP5 [YDR298C] and ATP17 [YDR377W] and ATP2 [YJR121W] and ATP7 [YKL016C] and ATP14 [YLR295C] and ATP18 [YML081C-A] and ATP4 [YPL078C] and ATP15 [YPL271W] and TIM11 [YDR322C-A] and ATP20 [YPR020W] and ATP19 [YOL077W-A]. PMID 6223276, 10576729.
- diphosphate + H2O → H+ + 2 phosphate in the cytoplasm. inorganic diphosphatase (EC 3.6.1.1), encoded by IPP1 [YBR011C]. PMID 8224193.
- diphosphate + H2O → H+ + 2 phosphate in the mitochondrion. inorganic diphosphatase (EC 3.6.1.1), encoded by PPA2 [YMR267W]. PMID 1648084.
- H+ [cytoplasm] + NADH [cytoplasm] + ubiquinone-6 [mitochondrion] → NAD [cytoplasm] + ubiquinol-6 [mitochondrion]. NADH dehydrogenase, cytosolic/mitochondrial (EC 1.6.5.9), encoded by NDE2 [YDL085W] or NDE1 [YMR145C]. PMID 9733747.
- H+ + NADH + ubiquinone-6 → NAD + ubiquinol-6 in the mitochondrion. NADH:ubiquinone oxidoreductase (EC 1.6.5.9), encoded by NDI1 [YML120C].
- 2 ATP [cytoplasm] + H2O [cytoplasm] → 2 ADP [cytoplasm] + H+ [cytoplasm] + polyphosphate [vacuole]. polyphosphate polymerase, c (EC 2.7.4.1), encoded by VTC4 [YJL012C]. Volatile esters and polyphosphate curation (PR #337)
- H2O + polyphosphate ⇌ H+ + 2 phosphate in the vacuole. polyphosphate phosphohydrolase, v (EC 3.6.1.10, 3.6.1.11), encoded by PPX1 [YHR201C] or PPN1 [YDR452W]. Volatile esters and polyphosphate curation (PR #337)
- H2O + polyphosphate ⇌ H+ + 2 phosphate in the mitochondrion. polyphosphate phosphohydrolase, m (EC 3.6.1.10, 3.6.1.11), encoded by PPX1 [YHR201C] or PPN1 [YDR452W]. Volatile esters and polyphosphate curation (PR #337)
- H2O + polyphosphate ⇌ H+ + 2 phosphate in the nucleus. polyphosphate phosphohydrolase, n (EC 3.6.1.10, 3.6.1.11), encoded by PPX1 [YHR201C] or PPN1 [YDR452W]. Volatile esters and polyphosphate curation (PR #337)
- ferrocytochrome c [mitochondrion] + 1.266 H+ [mitochondrion] + 0.25 oxygen [mitochondrion] → ferricytochrome c [mitochondrion] + 0.633 H+ [cytoplasm] + 0.5 H2O [mitochondrion]. ferrocytochrome-c:oxygen oxidoreductase (EC 1.9.3.1), encoded by (COX1 [Q0045] and COX2 [Q0250] and COX3 [Q0275] and COX9 [YDL067C] and CYC7 [YEL039C] and COX4 [YGL187C] and COX13 [YGL191W] and COX6 [YHR051W] and COX5B [YIL111W] and COX12 [YLR038C] and COX8 [YLR395C] and COX7 [YMR256C]) or (COX1 [Q0045] and COX2 [Q0250] and COX3 [Q0275] and COX9 [YDL067C] and CYC7 [YEL039C] and COX4 [YGL187C] and COX13 [YGL191W] and COX6 [YHR051W] and COX12 [YLR038C] and COX8 [YLR395C] and COX7 [YMR256C] and COX5A [YNL052W]) or (COX1 [Q0045] and COX2 [Q0250] and COX3 [Q0275] and COX9 [YDL067C] and COX4 [YGL187C] and COX13 [YGL191W] and COX6 [YHR051W] and COX5B [YIL111W] and CYC1 [YJR048W] and COX12 [YLR038C] and COX8 [YLR395C] and COX7 [YMR256C]) or (COX1 [Q0045] and COX2 [Q0250] and COX3 [Q0275] and COX9 [YDL067C] and COX4 [YGL187C] and COX13 [YGL191W] and COX6 [YHR051W] and CYC1 [YJR048W] and COX12 [YLR038C] and COX8 [YLR395C] and COX7 [YMR256C] and COX5A [YNL052W]) or (COX1 [Q0045] and COX2 [Q0250] and COX3 [Q0275] and COX9 [YDL067C] and COX23 [YHR116W] and COX20 [YDR231C] and COX18 [YGR062C] and COX16 [YJL003W] and COX11 [YPL132W] and COX19 [YLL018C-A]). PMID 21964735. MetaNetX ID curated (PR #220)
- 2 ferricytochrome c [mitochondrion] + 1.266 H+ [mitochondrion] + ubiquinol-6 [mitochondrion] → 2 ferrocytochrome c [mitochondrion] + 2.532 H+ [cytoplasm] + ubiquinone-6 [mitochondrion]. ubiquinol:ferricytochrome c reductase (EC 1.10.2.2), encoded by (COB [Q0105] and COR1 [YBL045C] and QCR7 [YDR529C] and RIP1 [YEL024W] and CYC7 [YEL039C] and QCR6 [YFR033C] and QCR9 [YGR183C] and QCR10 [YHR001W-A] and QCR8 [YJL166W] and CYT1 [YOR065W] and QCR2 [YPR191W]) or (COB [Q0105] and COR1 [YBL045C] and QCR7 [YDR529C] and RIP1 [YEL024W] and QCR6 [YFR033C] and QCR9 [YGR183C] and QCR10 [YHR001W-A] and QCR8 [YJL166W] and CYC1 [YJR048W] and CYT1 [YOR065W] and QCR2 [YPR191W]).
- 2 ferricytochrome c [mitochondrion] + 2 thiosulfate [cytoplasm] ⇌ 2 ferrocytochrome c [mitochondrion] + tetrathionate [cytoplasm]. thiosulfate:ferricytochrome-c oxidoreductase (EC 1.8.2.2), no gene assigned. added after the Biolog update (PR #149); R00029;tetrathionate_S Source | MetaNetX ID curated (PR #220) | KEGG ID curated (PR #220) | model.S(2597,3743) curated (PR #222) | model.S(2598,3743) curated (PR #222)